# RNA polymerase - Chlamydia trachomatis E/150
KEGG pathway ctk03020
Organism: Chlamydia trachomatis E/150 (Prokaryotes > Bacteria > Chlamydiota > Chlamydia)
The steps and any description are KEGG's general ones. This genome's genes are matched to them by orthology.
Class: Genetic Information Processing > Transcription

[Genes]
rpoB (E150_01630): DNA-directed RNA polymerase subunit beta [K03043; EC 2.7.7.6]
E150_01625: DNA-directed RNA polymerase subunit beta' [K03046; EC 2.7.7.6]
E150_02690: DNA-directed RNA polymerase subunit alpha [K03040; EC 2.7.7.6]
